AGORA2 Escherichia coli DEC14C: Arginine and proline metabolism
Organism: Escherichia coli DEC14C
43 reactions and 64 genes.

reaction | equation | compartment | EC | gene rule | PMID
1P4H2CBXLAH: 1-Pyrroline-4-hydroxy-2-carboxylate aminohydrolase (decyclizing) | 1-Pyrroline-4-hydroxy-2-carboxylate + Water + proton <-> 2,5-Dioxopentanoate + Ammonium | cytosol | 3.5.4.22 | BD97_RS20695 | -
5DOAN: 5-deoxyadenosine nuclosidase | 5-Deoxyadenosine + Water -> 5-deoxyribose + Adenine | cytosol | - | - | -
ACONMT: Trans-aconitate methyltransferase | trans-Aconitate + S-Adenosyl-L-methionine -> E-3-carboxy-2-pentenedioate 6-methyl ester + S-Adenosyl-L-homocysteine | cytosol | 2.1.1.144 | BD97_RS15210 or WP_001286568.1 | -
MBPAOMT: S-Adenosyl-L-methionine:[myelin-basic-protein]-arginine N-omega methyltransferase | S-Adenosyl-L-methionine + [Myeline basic protein] L-arginine <-> S-Adenosyl-L-homocysteine + proton + [Myeline basic protein] N(omega)-methyl-L-arginine | cytosol | - | WP_000096011.1 | -
ACOTA: acetylornithine transaminase | N(2)-acetyl-L-ornithine + 2-Oxoglutarate <-> 2-acetamido-5-oxopentanoate + L-glutamate | cytosol | 2.6.1.11 | 868203.3.4679_7.peg | -
GLU5K: glutamate 5-kinase | ATP + L-glutamate -> ADP + L-Glutamate 5-phosphate | cytosol | 2.7.2.11 | 868203.3.377.peg | -
G5SDr: Glutamate-5-semialdehyde dehydrogenase, reversible | L-Glutamate 5-phosphate + proton + Nicotinamide adenine dinucleotide phosphate - reduced <-> L-Glutamate 5-semialdehyde + Nicotinamide adenine dinucleotide phosphate + hydrogenphosphate | cytosol | 1.2.1.41 | 868203.3.378.peg | -
ORNTAC: ornithine transacetylase | N(2)-acetyl-L-ornithine + L-glutamate <-> N-acetyl-L-glutamate(2-) + Ornithine | cytosol | 2.3.1.35 | 868203.3.4678_17.peg | -
ACGK: acetylglutamate kinase | N-acetyl-L-glutamate(2-) + ATP -> N-acetyl-L-gamma-glutamyl phosphate(3-) + ADP | cytosol | 2.7.2.8 | (WP_001295507.1 or BD97_RS02265) or (BD97_RS02265 or WP_001295507.1) | -
ARGAMDTR: L-Arginine:glycine amidinotransferase | 4-Aminobutanoate + L-arginine <-> 4-Guanidinobutanoate + Ornithine | cytosol | - | BD97_RS18580 or BD97_RS02320 or WP_000130189.1 or BD97_RS22605 or BD97_RS10265 | -
4GBTAH: 4-Guanidinobutanoate amidinohydrolase | 4-Guanidinobutanoate + Water <-> 4-Aminobutanoate + Urea | cytosol | - | BD97_RS21025 or WP_001433172.1 | -
ADMDC: Adenosylmethionine Decarboxylase | S-Adenosyl-L-methionine + proton -> S-Adenosylmethioninamine + Carbon dioxide | cytosol | 4.1.1.50 | BD97_RS22085 | -
ALPHNH: allophanate hydrolase | Allophanate + Water + 3 proton -> 2 Carbon dioxide + 2 Ammonium | cytosol | 3.5.1.54 | BD97_RS19145 and BD97_RS19140 | -
AMID: amidase | 4-Guanidinobutanamide + Water -> 4-Guanidinobutanoate + Ammonium | cytosol | 3.5.1.4 | BD97_RS21470 | -
AMID2: amidase | Water + 2-Phenylacetamide -> Ammonium + phenylacetate | cytosol | 3.5.1.4 | BD97_RS21470 | -
AMID4: amidase | Acetamide + Water -> Acetate + Ammonium | cytosol | 3.5.1.4 | BD97_RS21470 | -
AMID5: amidase | Acrylamide + Water -> acrylate + Ammonium | cytosol | 3.5.1.4 | BD97_RS21470 | -
ARGDC: arginine decarboxylase | L-arginine + proton -> agmatinium(2+) + Carbon dioxide | cytosol | 4.1.1.19 | BD97_RS01455 or BD97_RS07985 or (WP_001295380.1 or WP_000978647.1) | -
AGMT: agmatinase | agmatinium(2+) + Water -> Putrescine + Urea | cytosol | 3.5.3.11 | WP_000105566.1 or BD97_RS07995 | -
PSCNABT: Spermidine:putrescine 4-aminobutyltransferase | Putrescine + Spermidine <-> trimethylenediaminium + Homospermidine | cytosol | - | WP_001297633.1 or BD97_RS02360 | -
PTRCABT: Putrescine:putrescine 4-aminobutyltransferase (ammonia-forming) | 2 Putrescine <-> Homospermidine + Ammonium | cytosol | - | BD97_RS02360 or WP_001297633.1 | -
PTRCTA: Putrescine Transaminase | 2-Oxoglutarate + Putrescine -> 4-Aminobutanal + L-glutamate | cytosol | 2.6.1.29 | WP_001297164.1 or BD97_RS07030 | -
ARGR: Arginine racemase | L-arginine <-> D-arginine | cytosol | - | BD97_RS10755 or BD97_RS03085 | -
AST: Arginine succinyltransferase | L-arginine + Succinyl-CoA -> Coenzyme A + proton + N2-Succinyl-L-arginine | cytosol | 2.3.1.109 | BD97_RS13765 or WP_000989414.1 | -
SADH: Succinylarginine dihydrolase | 2 Water + 2 proton + N2-Succinyl-L-arginine -> Carbon dioxide + 2 Ammonium + N2-Succinyl-L-ornithine | cytosol | 2.6.1.69 | WP_000995006.1 or BD97_RS13775 | -
SOTA: Succinylornithine transaminase | 2-Oxoglutarate + N2-Succinyl-L-ornithine -> L-glutamate + N2-Succinyl-L-glutamate 5-semialdehyde | cytosol | 2.6.1.81 | BD97_RS13760 | -
SGSAD: Succinylglutamic semialdehyde dehydrogenase | Water + Nicotinamide adenine dinucleotide + N2-Succinyl-L-glutamate 5-semialdehyde -> 2 proton + Nicotinamide adenine dinucleotide - reduced + N2-Succinyl-L-glutamate | cytosol | 1.2.1.71 | BD97_RS13770 | -
SGDS: Succinylglutamate desuccinylase | Water + N2-Succinyl-L-glutamate -> L-glutamate + Succinate | cytosol | 3.5.1.96 | (WP_000368492.1 or BD97_RS13780) or (WP_000368492.1 or BD97_RS13780) | -
CBMK: Carbamate kinase | ATP + Carbon dioxide + Ammonium -> ADP + Carbamoyl phosphate + 2 proton | cytosol | - | BD97_RS20180 or WP_000855388.1 or WP_000661607.1 or BD97_RS21115 | -
ACOCT: N-acetylornithine carbamoyltransferase | N(2)-acetyl-L-ornithine + Carbamoyl phosphate -> N-Acetyl-L-citrulline + hydrogenphosphate | cytosol | 2.1.3.9 | BD97_RS10260 or WP_000098614.1 or WP_000087280.1 or BD97_RS08005 | -
CRTNIH: Creatinine iminohydrolase | creatinine + Water + proton <-> N-Methylhydantoin + Ammonium | cytosol | - | BD97_RS16210 or WP_001176295.1 | -
EHGLAT: L-Erythro-4-Hydroxyglutamate:2-Oxoglutarate Aminotransferase | 2-Oxoglutarate + erythro-4-hydroxy-L-glutamate(1-) -> 4-hydroxy-2-oxoglutarate(2-) + L-glutamate | cytosol | 2.6.1.1 | WP_000462687.1 or BD97_RS17740 | -
GGGABADr: gamma-glutamyl-gamma aminobutyric acid dehydrogenase | gamma-glutamyl-gamma-butyraldehyde + Water + Nicotinamide adenine dinucleotide phosphate <-> gamma-glutamyl-gamma aminobutyric acid + 2 proton + Nicotinamide adenine dinucleotide phosphate - reduced | cytosol | 1.2.1.- | BD97_RS16095 or (WP_000799956.1 or WP_001289162.1 or BD97_RS05395) | -
GGGABARr: Gamma-glutamyl-gamma aminobutyric acid dehydrogenase, NAD | gamma-glutamyl-gamma-butyraldehyde + Water + Nicotinamide adenine dinucleotide <-> gamma-glutamyl-gamma aminobutyric acid + 2 proton + Nicotinamide adenine dinucleotide - reduced | cytosol | 1.2.1.- | BD97_RS16095 or (BD97_RS05395 or WP_001289162.1 or WP_000799956.1) | -
MTAN: methylthioadenosine nucleosidase | 5-Methylthioadenosine + Water -> 5-Methylthio-D-ribose + Adenine | cytosol | 3.2.2.16 | BD97_RS21890 and BD97_RS21890 | -
P5CRyr: L-ProlineNADP+ 5-oxidoreductase | Nicotinamide adenine dinucleotide phosphate + L-proline <-> 1-Pyrroline-5-carboxylate + 2 proton + Nicotinamide adenine dinucleotide phosphate - reduced | cytosol | 1.5.1.2 | BD97_RS20820 or WP_001295331.1 | -
PRO1x: L-ProlineNAD+ 5-Oxidoreductase | Nicotinamide adenine dinucleotide + L-proline -> 1-Pyrroline-5-carboxylate + 2 proton + Nicotinamide adenine dinucleotide - reduced | cytosol | 1.5.1.2, 1.5.99.8 | BD97_RS20820 or WP_001295331.1 | -
PROD2: Proline Dehydrogenase | Flavin adenine dinucleotide oxidized + L-proline -> 1-Pyrroline-5-carboxylate + Flavin adenine dinucleotide reduced + proton | cytosol | 1.5.-.-, 1.5.99.8 | BD97_RS17335 | -
PROD3: Proline dehydrogenase (trans-4-Hydroxy-L-proline) | trans-4-hydroxy-L-proline + Flavin adenine dinucleotide oxidized <-> L-1-Pyrroline-3-hydroxy-5-carboxylate + Flavin adenine dinucleotide reduced + proton | cytosol | 1.5.99.8 | BD97_RS17335 | -
GSPMDA: Glutathionylspermidine amidase | Glutathionylspermidine + Water -> Reduced glutathione + Spermidine | cytosol | 3.5.1.78 | BD97_RS07400 | -
GSPMDS: Glutathionylspermidine synthetase | ATP + Reduced glutathione + Spermidine -> ADP + Glutathionylspermidine + proton + hydrogenphosphate | cytosol | 6.3.1.8 | BD97_RS07400 | -
SPMDAT1: Spermidine acetyltransferase | Acetyl-CoA + Spermidine -> N(1)-acetylspermidinium(2+) + Coenzyme A + proton | cytosol | 2.3.1.57 | BD97_RS14900 or WP_001138581.1 | -
SPMDAT2: Spermidine acetyltransferase (N8) | Acetyl-CoA + Spermidine -> Coenzyme A + proton + N(8)-acetylspermidinium(2+) | cytosol | 2.3.1.57, 2.6.1.29 | BD97_RS14900 or WP_001138581.1 | -